Reactions with no subsystem in Escherichia coli KTE143
Subsystem of AGORA2 Escherichia coli KTE143, a genome-scale metabolic model of Escherichia coli KTE143, version 2.01. It holds 41 reactions and 20 genes.

1. ATP synthase (four protons for one ATP), periplasmatic (ATPS4pp)
   ADP [cytosol] + 4 H+ [periplasm] + phosphate [cytosol] -> ATP [cytosol] + H2O [cytosol] + 3 H+ [cytosol]

2. cytochrome oxidase bd (ubiquinol-8: 2 protons), periplasmatic (CYTBDpp)
   2 H+ [cytosol] + 0.5 O2 [cytosol] + Ubiquinol-8 [cytosol] -> H2O [cytosol] + 2 H+ [periplasm] + Ubiquinone-8 [cytosol]

3. formate dehydrogenase (quinone-8: 2 protons), periplasmatic (FDH2pp)
   Formate [cytosol] + 3 H+ [cytosol] + Ubiquinone-8 [cytosol] -> CO2 [cytosol] + 2 H+ [periplasm] + Ubiquinol-8 [cytosol]

4. FMNH2-dependent monooxygenase (FDMO), EC 1.14.14.5
   Reduced FMN + Isethionic acid + O2 -> FMN + glycolaldehyde + H2O + H+ + Sulfite  (cytosol)
   Genes: A1YW_RS17650 or WP_000055979.1

5. FMNH2-dependent monooxygenase (methanesulfonate) (FDMO2), EC 1.14.14.34, 1.14.14.5, 1.14.14.
   Reduced FMN + methanesulfonate + O2 -> formaldehyde + FMN + H2O + H+ + Sulfite  (cytosol)
   Genes: WP_000055979.1 or A1YW_RS17650

6. FMNH2-dependent monooxygenase (ethanesulfonate) (FDMO3)
   ethanesulfonate + Reduced FMN + O2 -> Acetaldehyde + FMN + H2O + H+ + Sulfite  (cytosol)
   Genes: A1YW_RS17650 or WP_000055979.1

7. FMNH2-dependent monooxygenase (butanesulfonate) (FDMO4), EC 1.14.14.5
   butanesulfonate + Reduced FMN + O2 -> Butanal + FMN + H2O + H+ + Sulfite  (cytosol)
   Genes: WP_000055979.1 or A1YW_RS17650

8. FMN-dependent monooxygenase (hexanesulfonate) (FDMO5)
   Reduced FMN + hexanesulfonate + O2 -> FMN + H2O + H+ + hexanal + Sulfite  (cytosol)
   Genes: WP_000055979.1 or A1YW_RS17650

9. FMNH2-dependent monooxygenase (sulfoacetate) (FDMO6)
   Reduced FMN + O2 + sulfoacetate -> FMN + glyoxylate + H2O + H+ + Sulfite  (cytosol)
   Genes: A1YW_RS17650 or WP_000055979.1

10. Fe2 NAD oxidoreductase (FE2DH)
   2 Fe2+ + H+ + NAD+ <-> 2 Fe3+ + NADH  (cytosol)
   Genes: A1YW_RS18590

11. bio1
   0.0030965 10-Formyltetrahydrofolate + 0.0030965 2-Demethylmenaquinone 8 + 0.0030965 5-Methyltetrahydrofolate + 0.0030965 acyl carrier protein + 0.025011 Peptidoglycan polymer (n subunits) + 0.0030965 Adenosylcobalamin + 0.42793 L-alanine + 0.0030965 S-Adenosyl-L-methionine + 0.2467 L-arginine + 0.20083 L-asparagine + 0.20083 L-aspartate + 40.1102 ATP + 0.0030965 calcium(2+) + 0.0030965 Chloride + 0.010648 cardiolipin (tetraoctadecanoyl, n-C18:0) + 0.010648 cardiolipin (14-methyl-hexadecanoyl, anteiso-C17) + 0.010648 cardiolipin (15-methyl-hexadecanoyl, iso-C17) + 0.0030965 CoA + 0.0030965 Co2+ + 0.025011 core oligosaccharide lipid A + 0.084104 CTP + 0.0030965 Cu2+ + 0.076147 L-cysteine + 0.015668 dATP + 0.016373 dCTP + 0.016373 dGTP + DNA replication + 0.02504 dTDP-L-rhamnose + 0.015668 dTTP + 0.0030965 FAD + 0.0030965 Fe2+ + 0.0030965 Fe3+ + 0.21909 L-glutamine + 0.21909 L-glutamate + 0.50987 Glycine + 0.0030965 Reduced glutathione + 0.13541 GTP + 35.5403 H2O + 0.079264 L-histidine + 0.2418 L-isoleucine + 0.0030965 potassium + 0.02504 KDO(2)-lipid IV(A) with laurate + 0.37539 L-leucine + 0.28544 L-lysine + 0.1278 L-methionine + 0.0030965 magnesium + 0.0030965 Mn2+ + 0.0030965 Menaquinone 8 + 0.0030965 NAD+ + 0.0030965 NADP+ + 0.010648 phosphatidylethanolamine (dioctadecanoyl, n-C18:0) + 0.010648 Phosphatidylethanolamine (14-methyl-hexadecanoyl, anteiso-C17) + 0.010648 Phosphatidylethanolamine (15-methyl-hexadecanoyl, iso-C17) + 0.010648 Phosphatidylglycerol (dioctadecanoyl, n-C18:0) + 0.010648 Phosphatidylglycerol (14-methyl-hexadecanoyl, anteiso-C17) + 0.010648 Phosphatidylglycerol (15-methyl-hexadecanoyl, iso-C17) + 0.15452 L-phenylalanine + 0.0030965 Protoheme + 0.18435 L-proline + Protein biosynthesis + 0.0030965 Putrescine + 0.0030965 Pyridoxal 5-phosphate + 0.0030965 Ubiquinone-8 + 0.0030965 Riboflavin + RNA transcription + 0.17946 L-serine + 0.0030965 Siroheme + 0.0030965 sulfate + 0.0030965 Spermidine + 0.0030965 5,6,7,8-Tetrahydrofolate + 0.0030965 Thiamine diphosphate + 0.21107 L-threonine + 0.047202 L-tryptophan + 0.12068 L-tyrosine + 0.025011 Undecaprenyl diphosphate + 0.090832 UTP + 0.35223 L-valine + 0.0030965 Zinc -> 0.025011 Peptidoglycan polymer (n-1 subunits) + 40 ADP + 0.0030965 apoprotein + Produced biomass + 0.0030965 Cobinamide + 0.0030965 5,6-Dimethylbenzimidazole + 40 H+ + 39.9969 phosphate + 0.4846 Diphosphate  (cytosol)

12. flavin reductase (NAD) (FLVRx), EC 1.5.1.36, 1.5.1.41
   H+ + NADH + Riboflavin -> NAD+ + Reduced riboflavin  (cytosol)
   Genes: A1YW_RS19910

13. frdo (FRDO), EC 1.18.1.2
   Reduced ferredoxin + NADP+ -> Oxidized ferredoxin + H+ + NADPH  (cytosol)
   Genes: A1YW_RS02050 or WP_000796327.1 or WP_001571535.1

14. hydrogen:ferredoxin oxidoreductase (HYD4), EC 1.12.7.2
   Reduced ferredoxin -> Oxidized ferredoxin + Hydrogen  (cytosol)

15. hydrogenase (ubiquinone-8: 2 protons), periplasmatic (HYD1pp)
   Hydrogen [cytosol] + 2 H+ [cytosol] + Ubiquinone-8 [cytosol] -> 2 H+ [periplasm] + Ubiquinol-8 [cytosol]

16. Hydrogenase (menaquinone8: 2 protons), periplasmatic (HYD2pp)
   Hydrogen [cytosol] + 2 H+ [cytosol] + Menaquinone 8 [cytosol] -> 2 H+ [periplasm] + Menaquinol 8 [cytosol]

17. Cytochrome oxidase, proton pump (Menaquinol), periplasmatic (CYOmqpp)
   4 H+ [cytosol] + Menaquinol 8 [cytosol] + 0.5 O2 [cytosol] -> H2O [cytosol] + 4 H+ [periplasm] + Menaquinone 8 [cytosol]

18. NADH dehydrogenase (menaquinone-8 & 0 protons) (NADH10), EC 1.6.5.3
   H+ + Menaquinone 8 + NADH -> Menaquinol 8 + NAD+  (cytosol)
   Genes: A1YW_RS16875 or WP_000211045.1

19. cytochrome oxidase bd (menaquinol-8: 2 protons), periplasmatic (CYTBD2pp)
   2 H+ [cytosol] + Menaquinol 8 [cytosol] + 0.5 O2 [cytosol] -> H2O [cytosol] + 2 H+ [periplasm] + Menaquinone 8 [cytosol]

20. Dimethyl sulfoxide reductase (Menaquinol 8) (DMSOR1), EC 1.8.5.3
   Dimethyl sulfoxide + Menaquinol 8 -> Dimethyl sulfide + H2O + Menaquinone 8  (cytosol)
   Genes: A1YW_RS11565 and A1YW_RS11570 and A1YW_RS11575

21. Dimethyl sulfoxide reductase (Menaquinol), periplasmatic (DMSORmqpp)
   Dimethyl sulfoxide [periplasm] + Menaquinol 8 [cytosol] -> Dimethyl sulfide [periplasm] + H2O [periplasm] + Menaquinone 8 [cytosol]

22. Ammonia-forming cytochrome c nitrite reductase, periplasmic (Menaquinol), periplasmatic (NO2rPmqpp)
   2 H+ [periplasm] + 3 Menaquinol 8 [cytosol] + Nitrite [periplasm] -> 2 H2O [periplasm] + 3 Menaquinone 8 [cytosol] + Ammonium [periplasm]

23. Nitrate reductase (Menaquinol-8), periplasmatic (NO3R2pp)
   2 H+ [cytosol] + Menaquinol 8 [cytosol] + Nitrate [cytosol] -> H2O [cytosol] + 2 H+ [periplasm] + Menaquinone 8 [cytosol] + Nitrite [cytosol]

24. nitrite Reductase (NADH) (NTRIR2x), EC 1.7.1.15
   5 H+ + 3 NADH + Nitrite -> 2 H2O + 3 NAD+ + Ammonium  (cytosol)
   Genes: 1182723.3.3928_50.peg or 1182723.3.3929_51.peg

25. Nitrite reductase (NADP) (NTRIR2y), EC 1.7.1.4
   5 H+ + 3 NADPH + Nitrite -> 2 H2O + 3 NADP+ + Ammonium  (cytosol)
   Genes: 1182723.3.3928_50.peg or 1182723.3.3929_51.peg

26. Cytochrome c nitrite reductase (NTRIR5), EC 1.7.2.2
   6 Ferricytochrome c + 2 H2O + Ammonium <-> 6 Ferrocytochrome C + 8 H+ + Nitrite  (cytosol)
   Genes: A1YW_RS01245

27. Respiratory nitrate reductase, periplasmic (Menaquinol), periplasmatic (NO3rPmqpp)
   Menaquinol 8 [cytosol] + Nitrate [periplasm] -> H2O [periplasm] + Menaquinone 8 [cytosol] + Nitrite [periplasm]

28. Ammonia-forming cytochrome c nitrite reductase, periplasmic (Ubiquinol), periplasmatic (NO2rPuqpp)
   2 H+ [periplasm] + Nitrite [periplasm] + 3 Ubiquinol-8 [cytosol] -> 2 H2O [periplasm] + Ammonium [periplasm] + 3 Ubiquinone-8 [cytosol]

29. Trimethylamine N-oxide reductase (menaquinol 8) (TMAOR1), EC 1.6.6.9
   H+ + Menaquinol 8 + Trimethylamine N-oxide -> H2O + Menaquinone 8 + trimethylamine  (cytosol)
   Genes: A1YW_RS11575 and A1YW_RS11570 and A1YW_RS11565

30. Trimethylamine N-oxide reductase menaquinol 8 (extracellular) irreversible, periplasmatic (TMAOR1epp)
   H+ [periplasm] + Menaquinol 8 [cytosol] + Trimethylamine N-oxide [periplasm] -> H2O [periplasm] + Menaquinone 8 [cytosol] + trimethylamine [periplasm]

31. Trimethylamine N-oxide reductase demethylmenaquinol 8 (extracellular), periplasmatic (TMAOR2epp)
   2-Demethylmenaquinol 8 [cytosol] + H+ [periplasm] + Trimethylamine N-oxide [periplasm] <-> 2-Demethylmenaquinone 8 [cytosol] + H2O [periplasm] + trimethylamine [periplasm]

32. Hydrogenase (Demethylmenaquinone-8: 2 protons) (HYD3), EC 1.12.99.6
   2-Demethylmenaquinone 8 + Hydrogen -> 2-Demethylmenaquinol 8  (cytosol)
   Genes: (A1YW_RS06865 or A1YW_RS17465) and (A1YW_RS17460 or A1YW_RS06880)

33. Dimethyl sulfoxide reductase (Demethylmenaquinol 8) (DMSOR2), EC 1.8.5.3
   2-Demethylmenaquinol 8 + Dimethyl sulfoxide -> 2-Demethylmenaquinone 8 + Dimethyl sulfide + H2O  (cytosol)
   Genes: A1YW_RS11575 and A1YW_RS11570 and A1YW_RS11565

34. NADH dehydrogenase (demethylmenaquinone-8 & 0 protons) (NADH9), EC 1.6.5.3
   2-Demethylmenaquinone 8 + H+ + NADH -> 2-Demethylmenaquinol 8 + NAD+  (cytosol)
   Genes: WP_000211045.1 or A1YW_RS16875

35. Dimethyl sulfoxide reductase (2-demethylmenaquinone), periplasmatic (DMSORdmqpp)
   2-Demethylmenaquinol 8 [cytosol] + Dimethyl sulfoxide [periplasm] -> 2-Demethylmenaquinone 8 [cytosol] + Dimethyl sulfide [periplasm] + H2O [periplasm]

36. Trimethylamine N-oxide reductase (demethylmenaquinol 8) (TMAOR2), EC 1.6.6.9
   2-Demethylmenaquinol 8 + H+ + Trimethylamine N-oxide -> 2-Demethylmenaquinone 8 + H2O + trimethylamine  (cytosol)
   Genes: A1YW_RS11575 and A1YW_RS11570 and A1YW_RS11565

37. NADH dehydrogenase (ubiquinone-8 ) (NADH5), EC 1.6.5.3
   H+ + NADH + Ubiquinone-8 -> NAD+ + Ubiquinol-8  (cytosol)
   Genes: A1YW_RS16875 or WP_000211045.1

38. NADH dehydrogenase (ubiquinone-8 & 3.5 protons), periplasmatic (NADH6pp)
   4.5 H+ [cytosol] + NADH [cytosol] + Ubiquinone-8 [cytosol] -> 3.5 H+ [periplasm] + NAD+ [cytosol] + Ubiquinol-8 [cytosol]

39. Nitrate reductase (Ubiquinol-8), periplasmatic (NO3R1pp)
   2 H+ [cytosol] + Nitrate [cytosol] + Ubiquinol-8 [cytosol] -> H2O [cytosol] + 2 H+ [periplasm] + Nitrite [cytosol] + Ubiquinone-8 [cytosol]

40. Respiratory nitrate reductase, periplasmic (Ubiquinol), periplasmatic (NO3rPuqpp)
   Nitrate [periplasm] + Ubiquinol-8 [cytosol] -> H2O [periplasm] + Nitrite [periplasm] + Ubiquinone-8 [cytosol]

41. sn-glycerol 3-phosphate:quinone oxidoreductase (SNG3PQOR)
   Glycerol 3-phosphate + Chinone <-> Dihydroxyacetone phosphate + Hydroquinone  (cytosol)
   Genes: WP_000448169.1

Genes: A1YW_RS11565, A1YW_RS11570, A1YW_RS11575, A1YW_RS17650, WP_000055979.1, A1YW_RS18590, A1YW_RS19910, A1YW_RS02050, WP_000796327.1, WP_001571535.1, A1YW_RS06865, A1YW_RS17465, A1YW_RS17460, A1YW_RS06880, A1YW_RS16875, WP_000211045.1, 1182723.3.3928_50.peg, 1182723.3.3929_51.peg, A1YW_RS01245, WP_000448169.1